A KEGG organism pathway
Organism: Endosymbiont of Sipalinus gigas (Prokaryotes > Bacteria > other Gammaproteobacteria > Nardonella)
The steps and any description are KEGG's general ones. This genome's genes are matched to them by orthology.
Only part of this genome's gene assignments is listed here.

## Genes
ligA (NARSGI1_02190): DNA ligase [K01972; EC 6.5.1.2]
dnaE (NARSGI1_01570): DNA polymerase III subunit alpha [K02337; EC 2.7.7.7]
dnaN (NARSGI1_00010): DNA polymerase III subunit beta [K02338; EC 2.7.7.7]
holB (NARSGI1_02380): DNA polymerase III delta prime subunit [K02341; EC 2.7.7.7]
dnaQ (NARSGI1_02300): DNA polymerase III epsilon subunit [K02342; EC 2.7.7.7]
dnaX (NARSGI1_01720): DNA polymerase III subunit gamma/tau (Fragment) [K02343; EC 2.7.7.7]
ssb (NARSGI1_01430): single-stranded DNA-binding protein [K03111]
uvrD (NARSGI1_00420): DNA helicase [K03657; EC 5.6.2.4]

This pathway is Mismatch repair - Endosymbiont of Sipalinus gigas.
KEGG pathway eof03430
Class: Genetic Information Processing > Replication and repair

DNA mismatch repair (MMR) is a highly conserved biological pathway that plays a key role in maintaining genomic stability. MMR corrects DNA mismatches generated during DNA replication, thereby preventing mutations from becoming permanent in dividing cells. MMR also suppresses homologous recombination and was recently shown to play a role in DNA damage signaling. Defects in MMR are associated with genome-wide instability, predisposition to certain types of cancer including HNPCC, resistance to certain chemotherapeutic agents, and abnormalities in meiosis and sterility in mammalian systems. The Escherichia coli MMR pathway has been extensively studied and is well characterized. In E. coli, the mismatch-activated MutS-MutL-ATP complex licenses MutH to incise the nearest unmethylated GATC sequence. UvrD and an exonuclease generate a gap. This gap is filled by pol III and DNA ligase. The GATC sites are then methylated by Dam. Several human MMR proteins have been identified based on their homology to E. coli MMR proteins. These include human homologs of MutS and MutL. Although E. coli MutS and MutL proteins are homodimers, human MutS and MutL homologs are heterodimers. The role of hemimethylated dGATC sites as a signal for strand discrimination is not conserved from E. coli to human. Human MMR is presumed to be nick-directed in vivo, and is thought to discriminate daughter and template strands using a strand-specific nick.
